# Sulfur metabolism - Synechococcus elongatus UTEX 2973
KEGG pathway syu00920
Organism: Synechococcus elongatus UTEX 2973 (Prokaryotes > Bacteria > Cyanobacteriota > Synechococcus)
Derived from the reference map by orthology, which does not show that the pathway is active here.
Class: Metabolism > Energy metabolism

[Assimilatory sulfate reduction, sulfate => H2S (module M00176, complete in this genome)]
(1) Sulfate <=> Adenylyl sulfate. ATP + Sulfate <=> Diphosphate + Adenylyl sulfate (R00529, EC 2.7.7.4). Catalysed by sulfate adenylyltransferase: sat (M744_01540).
(2) Adenylyl sulfate => 3'-Phosphoadenylyl sulfate. ATP + Adenylyl sulfate <=> ADP + 3'-Phosphoadenylyl sulfate (R00509, EC 2.7.1.25). Catalysed by adenylylsulfate kinase: M744_12020.
(3) 3'-Phosphoadenylyl sulfate => Sulfite. Thioredoxin + 3'-Phosphoadenylyl sulfate <=> Thioredoxin disulfide + Sulfite + Adenosine 3',5'-bisphosphate (R02021, EC 1.8.4.8). Catalysed by phosphoadenosine phosphosulfate reductase: M744_03705.
(4) Sulfite <=> Hydrogen sulfide. Hydrogen sulfide + 6 Oxidized ferredoxin + 3 H2O <=> Sulfite + 6 Reduced ferredoxin + 6 H+ (R00859, EC 1.8.7.1). Catalysed by sulfite reductase (ferredoxin): M744_03000.

[Cysteine biosynthesis, serine => cysteine (module M00021, complete in this genome)]
(1) L-Serine => O-Acetyl-L-serine. L-Serine + Acetyl-CoA <=> O-Acetyl-L-serine + CoA (R00586, EC 2.3.1.30). Catalysed by serine O-acetyltransferase: M744_14070, M744_04145.
(2) O-Acetyl-L-serine + Hydrogen sulfide => L-Cysteine. O-Acetyl-L-serine + Hydrogen sulfide <=> L-Cysteine + Acetate (R00897, EC 2.5.1.47). Catalysed by cysteine synthase: M744_02200, M744_14020, M744_14065, M744_08325.

[Further reactions]
Sulfate <=> Adenylyl sulfate. ADP + Sulfate <=> Orthophosphate + Adenylyl sulfate (R00530, EC 2.7.7.5). Catalysed by sulfate adenylyltransferase (ADP) / ATP adenylyltransferase: M744_09055.
3'-Phosphoadenylyl sulfate => Adenylyl sulfate. 3'-Phosphoadenylyl sulfate + H2O <=> Adenylyl sulfate + Orthophosphate (R00508, EC 3.1.3.7). Catalysed by 3'(2'), 5'-bisphosphate nucleotidase: M744_02190, M744_11880.
Thiosulfate => Sulfite. Thiosulfate + Cyanide ion <=> Sulfite + Thiocyanate (R01931, EC 2.8.1.1). Catalysed by thiosulfate/3-mercaptopyruvate sulfurtransferase: M744_08040, M744_04110.
L-Homoserine => O-Succinyl-L-homoserine. Succinyl-CoA + L-Homoserine <=> CoA + O-Succinyl-L-homoserine (R01777, EC 2.3.1.46). Catalysed by homoserine O-acetyltransferase/O-succinyltransferase: M744_07920; homoserine O-succinyltransferase/O-acetyltransferase: M744_01130.

[Other genes on the map]
M744_08055: sulfate transporter substrate-binding protein [K02048]
M744_08080: sulfate-binding protein [K23163]
M744_07870: sulfate-binding protein [K23163]
M744_08050: sulfate transporter [K02046]
M744_08075: sulfate transporter [K02046]
M744_08045: Sulfate transport system permease CysW [K02047]
M744_08060: Sulfate transport system permease CysW [K02047]
M744_08085: sulfate ABC transporter ATP-binding protein [K02045; EC 7.3.2.3]

[Modules complete in this genome]
Cysteine biosynthesis, serine => cysteine (M00021)
Assimilatory sulfate reduction, sulfate => H2S (M00176)
